One subsystem of Escherichia coli str. K-12 substr. MG1655 (cgj-tang/MAMBO_MCMC_run), a genome-scale metabolic model of Escherichia coli: 25 reactions and 25 genes.
The model file names no subsystems; reactions are grouped by the subsystem or pathway that their identifiers have in BiGG, VMH, KEGG or MetaCyc, so a group may be only a fragment of its pathway.

- Dodecanoyl-ACP (n-C12:0ACP) + KDO(2)-lipid IV(A) => acyl carrier protein + KDO(2)-lipid IV(A) with laurate in the cytosol. Endotoxin Synthesis (lauroyl transferase) (EC 2.3.1.-), encoded by 0000000.0.peg.1095 [g391] or 0000000.0.peg.2475 [g392].
- (R)-3-Hydroxytetradecanoyl-[acyl-carrier protein] + UDP-N-acetyl-alpha-D-glucosamine(2-) <=> acyl carrier protein + UDP-3-O-(3-hydroxytetradecanoyl)-N-acetylglucosamine in the cytosol. UDP-N-acetylglucosamine acyltransferase (EC 2.3.1.129), encoded by 0000000.0.peg.188 [g1095].
- Water + UDP-3-O-(3-hydroxytetradecanoyl)-N-acetylglucosamine => acetate + UDP-3-O-(3-hydroxytetradecanoyl)-D-glucosamine in the cytosol. UDP-3-O-acetylglucosamine deacetylase (EC 3.5.1.108), encoded by 0000000.0.peg.100 [g1106].
- (R)-3-Hydroxytetradecanoyl-[acyl-carrier protein] + UDP-3-O-(3-hydroxytetradecanoyl)-D-glucosamine => acyl carrier protein + proton + UDP-2,3-bis(3-hydroxytetradecanoyl)glucosamine in the cytosol. UDP-3-O-(3-hydroxymyristoyl)glucosamine acyltransferase (EC 2.3.1.191), encoded by 0000000.0.peg.186 [g1090].
- 2,3-Bis(3-hydroxytetradecanoyl)-beta-D-glucosaminyl 1-phosphate + UDP-2,3-bis(3-hydroxytetradecanoyl)glucosamine => proton + Lipid A Disaccharide + UDP in the cytosol. Lipid A disaccaride synthase (EC 2.4.1.182), encoded by 0000000.0.peg.189 [g695].
- ATP + Lipid A Disaccharide => ADP + proton + 2,3,23-Tetrakis(beta-hydroxymyristoyl)-D-glucosaminyl-1,6-beta-D-glucosamine 1,4-bisphosphate in the cytosol. Tetraacyldisaccharide 4kinase (EC 2.7.1.130), encoded by 0000000.0.peg.946 [g1038].
- CMP-3-deoxy-D-manno-octulosonate + 2,3,23-Tetrakis(beta-hydroxymyristoyl)-D-glucosaminyl-1,6-beta-D-glucosamine 1,4-bisphosphate => CMP + proton + KDO-lipid IV(A) in the cytosol. 3-deoxy-D-manno-octulosonic acid transferase (EC 2.4.99.12), encoded by 0000000.0.peg.3753 [g249].
- Water + UDP-2,3-bis(3-hydroxytetradecanoyl)glucosamine => 2 proton + 2,3-Bis(3-hydroxytetradecanoyl)-beta-D-glucosaminyl 1-phosphate + UMP in the cytosol. UDP-sugar hydrolase (EC 3.6.1.45), encoded by 0000000.0.peg.545 [g1115].
- KDO(2)-lipid IV(A) with laurate + Myristoyl-ACP (n-C14:0ACP) => acyl carrier protein + KDO(2)-lipid (A) in the cytosol. Endotoxin Synthesis (myristoyl transferase) (EC 2.3.1.-), encoded by 0000000.0.peg.1934 [g393].
- ADP-L-glycero-D-manno-heptose + KDO(2)-lipid (A) => ADP + proton + heptosyl-kdo2-lipidA in the cytosol. heptosyltransferase I (LPS core synthesis) (EC 2.4.1.-), encoded by 0000000.0.peg.3741 [g608].
- ADP-L-glycero-D-manno-heptose + heptosyl-kdo2-lipidA => ADP + proton + heptosyl-heptosyl-kdo2-lipidA in the cytosol. heptosyltransferase II (LPS core synthesis) (EC 2.4.1.-), encoded by 0000000.0.peg.3740 [g609].
- ATP + heptosyl-heptosyl-kdo2-lipidA => ADP + proton + phospho-heptosyl-heptosyl-kdo2-lipidA in the cytosol. LPS heptose kinase I (LPS core synthesis) (EC 2.7.1.166), encoded by 0000000.0.peg.3750 [g606].
- ADP-L-glycero-D-manno-heptose + phospho-heptosyl-heptosyl-kdo2-lipidA => ADP + proton + heptosyl-phospho-heptosyl-heptosyl-kdo2-lipidA in the cytosol. heptosyltransferase III (LPS core synthesis) (EC 2.4.1.-), encoded by 0000000.0.peg.3752 [g610].
- ATP + heptosyl-phospho-heptosyl-heptosyl-kdo2-lipidA => ADP + proton + phospho-heptosyl-phospho-heptosyl-heptosyl-kdo2-lipidA in the cytosol. LPS heptose kinase II (LPS core synthesis) (EC 2.7.1.167), encoded by 0000000.0.peg.3745 [g607].
- CMP-3-deoxy-D-manno-octulosonate + phospho-heptosyl-phospho-heptosyl-heptosyl-kdo2-lipidA => CMP + proton + kdo-phospho-heptosyl-phospho-heptosyl-heptosyl-kdo2-lipidA in the cytosol. 3-deoxy-D-manno-octulosonic acid transferase III (LPS core biosynthesis) (EC 2.4.99.12), encoded by 0000000.0.peg.3744 [g753].
- inner core oligosaccharide lipid A (E coli) + UDPglucose => glucosyl-inner core oligosaccharide lipid A + proton + UDP in the cytosol. glucosyltransferase I (LPS core synthesis) (EC 2.4.1.-), encoded by 0000000.0.peg.3751 [g528].
- glucosyl-inner core oligosaccharide lipid A + UDPglucose => galactosyl-glucosyl-inner core oligosaccharide lipid A + proton + UDP in the cytosol. galactosyltransferase I (LPS core synthesis) (EC 2.4.1.-), encoded by 0000000.0.peg.3748 [g491].
- galactosyl-glucosyl-inner core oligosaccharide lipid A + UDPglucose => glucosyl-galactosyl-glucosyl-inner core oligosaccharide lipid A + proton + UDP in the cytosol. glucosyltransferase II (LPS core synthesis) (EC 2.4.1.-), encoded by 0000000.0.peg.3747 [g529].
- ATP + D-Glycero-D-manno-heptose 7-phosphate => ADP + D-Glycero-D-manno-heptose 1,7-bisphosphate + proton in the cytosol. D-glycero-D-manno-heptose 7-phosphate kinase (EC 2.7.1.167, 2.7.7.70), encoded by 0000000.0.peg.3145 [g577].
- D-Glycero-D-manno-heptose 1,7-bisphosphate + Water => D-Glycero-D-manno-heptose 1-phosphate + hydrogenphosphate in the cytosol. D-glycero-D-manno-heptose 1,7-bisphosphate phosphatase (EC 3.1.3.82, 3.1.3.83), encoded by 0000000.0.peg.208 [g578].
- ATP + D-Glycero-D-manno-heptose 1-phosphate + proton => ADP-D-glycero-D-manno-heptose + Diphosphate in the cytosol. D-glycero-D-manno-hepose 1-phosphate adenyltransferase (EC 2.7.1.167, 2.7.7.70), encoded by 0000000.0.peg.3145 [g577].
- ADP-D-glycero-D-manno-heptose => ADP-L-glycero-D-manno-heptose in the cytosol. ADP-D-glycero-D-manno-heptose epimerase (EC 5.1.3.20), encoded by 0000000.0.peg.3739 [g112].
- ADP-L-glycero-D-manno-heptose + glucosyl-glucosyl-galactosyl-glucosyl-inner core oligosaccharide lipid A => ADP + core oligosaccharide lipid A + proton in the cytosol. heptosyltransferase IV (LPS core synthesis) (EC 2.4.1.56), encoded by 0000000.0.peg.3743 [g611].
- Water + 3-Deoxy-D-manno-octulosonate 8-phosphate => 3-Deoxy-D-manno-2-octulosonate + hydrogenphosphate in the cytosol. 3-deoxy-manno-octulosonate-8-phosphatase (EC 3.1.3.45), encoded by 0000000.0.peg.3292 [g679].
- CTP + 3-Deoxy-D-manno-2-octulosonate => CMP-3-deoxy-D-manno-octulosonate + Diphosphate in the cytosol. 3-deoxy-manno-octulosonate cytidylyltransferase (EC 2.7.7.38), encoded by 0000000.0.peg.949 [g678].

Subsystem: Lipopolysaccharide Biosynthesis / Recycling